One subsystem of Path2Models BMID000000140905, a genome-scale metabolic model of Homo sapiens: 31 reactions and 41 genes.
The model assigns no subsystems; reactions are grouped by the KEGG pathway of their KEGG reaction, so a group may be only a fragment of its pathway. Arrows are two-way because the pipeline did not curate directions.

1. Palmitoyl-CoA hydrolase, EC 3.1.2.2, 3.1.2.22
   H2O + palmitoyl-CoA ⇌ H(+) + palmitate + CoA  (intracellular)
   Genes: PPT1 or PPT2 or ACOT2 or ACOT7 or ACOT4 or BAAT or ACOT1 or ACSL1 or ACSL3 or ACSL4 or ACSBG1 or ACSL6 or ACSL5 or ACSBG2 or MetaCyc_MONOMER_14105 or MetaCyc_G66_33733_MONOMER or MetaCyc_HS16863_MONOMER or MetaCyc_HS04318_MONOMER or MetaCyc_HS02282_MONOMER or MetaCyc_HS17604_MONOMER or MetaCyc_HS16248_MONOMER or MetaCyc_HS01875_MONOMER
   KEGG R01274

2. R07953, EC 2.3.1.16
   CoA + (6Z,9Z,12Z,15Z,18Z)-3-Oxotetracosapenta-6,9,12,15,18-enoyl-CoA ⇌ acetyl-CoA(4-) + (4Z,7Z,10Z,13Z,16Z)-Docosapentaenoyl-CoA  (intracellular)
   Genes: ACAA1
   KEGG R07953

3. R07937, EC 2.3.1.16, 2.8.3.8
   CoA + (6Z,9Z,12Z,15Z,18Z,21Z)-3-Oxotetracosahexa-6,9,12,15,18,21-enoyl-CoA ⇌ acetyl-CoA(4-) + (4Z,7Z,10Z,13Z,16Z,19Z)-Docosahexaenoyl-CoA  (intracellular)
   Genes: ACAA1
   KEGG R07937

4. R08180, EC 3.1.2.1, 3.1.2.2
   H2O + (4Z,7Z,10Z,13Z,16Z,19Z)-Docosahexaenoyl-CoA ⇌ 2 H(+) + CoA + (4Z,7Z,10Z,13Z,16Z,19Z)-docosahexaenoate  (intracellular)
   Genes: ACOT2 or ACOT7 or ACOT4 or ACOT1
   KEGG R08180

5. R07952, EC 1.1.1.211
   H(+) + NADH(2-) + (6Z,9Z,12Z,15Z,18Z)-3-Oxotetracosapenta-6,9,12,15,18-enoyl-CoA ⇌ NAD(+) + (6Z,9Z,12Z,15Z,18Z)-3-Hydroxytetracosapenta-6,9,12,15,18-enoyl-CoA  (intracellular)
   Genes: HADHA
   KEGG R07952

6. R07951, EC 4.2.1.-
   H2O + (2E,6Z,9Z,12Z,15Z,18Z)-Tetracosahexa-2,6,9,12,15,18-enoyl-CoA ⇌ (6Z,9Z,12Z,15Z,18Z)-3-Hydroxytetracosapenta-6,9,12,15,18-enoyl-CoA  (intracellular)
   Genes: HADHA
   KEGG R07951

7. R07765, EC 1.3.1.93
   H(+) + NADH(2-) + (2E)-Octadecenoyl-[acp] ⇌ Octadecanoyl-[acyl-carrier protein] + NAD(+)  (intracellular)
   Genes: PECR or TECR
   KEGG R07765

8. Acyl-[acyl-carrier-protein],hydrogen-donor:oxygen oxidoreductase, EC 1.14.19.2
   Oleoyl-[acyl-carrier protein] + 2 H2O + an oxidized electron acceptor ⇌ Octadecanoyl-[acyl-carrier protein] + AH2 + dioxygen  (intracellular)
   Genes: SCD or SCD5
   KEGG R03370

9. R07933, EC 1.14.19.3
   AH2 + dioxygen + α-linolenoyl-CoA ⇌ (6Z,9Z,12Z,15Z)-octadecatetraenoyl-CoA + 2 H2O + an oxidized electron acceptor  (intracellular)
   Genes: FADS2
   KEGG R07933

10. Linoleoyl-CoA, hydrogen-donor:oxygen oxidoreductase, EC 1.14.19.3
   2 H2O + gamma-linolenoyl-CoA(4-) + an oxidized electron acceptor ⇌ AH2 + dioxygen + linoleoyl-CoA(4-)  (intracellular)
   Genes: FADS2 or MetaCyc_HS05918_MONOMER
   KEGG R03814

11. Linoleoyl-CoA hydrolase, EC 3.1.2.-, 3.1.2.2
   H2O + linoleoyl-CoA(4-) ⇌ H(+) + CoA + linoleate  (intracellular)
   Genes: ACOT2 or ACOT7 or ACOT4 or ACOT1
   KEGG R08177

12. steroyl-CoA,hydrogen-donor:oxygen oxidoreductase, EC 1.14.19.1
   2 H(+) + 2 ferrocytochrome b5 + stearoyl-CoA(4-) + dioxygen ⇌ 2 ferricytochrome b5 + 2 H2O + oleoyl-CoA(4-)  (intracellular)
   Genes: SCD or SCD5 or MetaCyc_HS05918_MONOMER or MetaCyc_HS16132_MONOMER or MetaCyc_HS05917_MONOMER or MetaCyc_HS07241_MONOMER or MetaCyc_HS01878_MONOMER
   KEGG R02222

13. Oleoyl-CoA hydrolase, EC 3.1.2.-, 3.1.2.2, 3.1.2.20
   H2O + oleoyl-CoA(4-) ⇌ H(+) + CoA + oleate  (intracellular)
   Genes: ACOT2 or ACOT7 or ACOT4 or ACOT1 or MetaCyc_MONOMER_14105 or MetaCyc_HS16863_MONOMER or MetaCyc_HS04318_MONOMER
   KEGG R08176

14. R07936, EC 1.1.1.211
   H(+) + NADH(2-) + (6Z,9Z,12Z,15Z,18Z,21Z)-3-Oxotetracosahexa-6,9,12,15,18,21-enoyl-CoA ⇌ NAD(+) + (6Z,9Z,12Z,15Z,18Z,21Z)-3-Hydroxytetracosahexa-6,9,12,15,18,21- enoyl-CoA  (intracellular)
   Genes: HADHA
   KEGG R07936

15. R07935, EC 4.2.1.-, 4.2.1.74
   H2O + (2E,6Z,9Z,12Z,15Z,18Z,21Z)-Tetracosahepta-2,6,9,12,15,18,21-enoyl- CoA ⇌ (6Z,9Z,12Z,15Z,18Z,21Z)-3-Hydroxytetracosahexa-6,9,12,15,18,21- enoyl-CoA  (intracellular)
   Genes: HADHA
   KEGG R07935

16. R07950, EC 1.3.3.6
   FAD + (6Z,9Z,12Z,15Z,18Z)-Tetracosapentaenoyl-CoA ⇌ FADH2 + (2E,6Z,9Z,12Z,15Z,18Z)-Tetracosahexa-2,6,9,12,15,18-enoyl-CoA  (intracellular)
   Genes: ACOX1 or ACOX3
   KEGG R07950

17. Icosanoyl-CoA hydrolase, EC 3.1.2.2
   H(+) + CoA + arachidate ⇌ icosanoyl-CoA(4-) + H2O  (intracellular)
   Genes: ACOT2 or ACOT7 or ACOT4 or BAAT or ACOT1 or MetaCyc_MONOMER_14105 or MetaCyc_HS16863_MONOMER or MetaCyc_HS04318_MONOMER or MetaCyc_HS01875_MONOMER
   KEGG R08175

18. R08183, EC 3.1.2.2, 3.1.2.20
   H2O + arachidonoyl-CoA(4-) ⇌ H(+) + CoA + arachidonate  (intracellular)
   Genes: ACOT2 or ACOT7 or ACOT4 or ACOT1
   KEGG R08183

19. R08182, EC 3.1.2.2
   H(+) + CoA + all-cis-icosa-8,11,14-trienoate ⇌ dihomo γ-linolenoyl-CoA + H2O  (intracellular)
   Genes: ACOT2 or ACOT7 or ACOT4 or ACOT1
   KEGG R08182

20. R08181, EC 3.1.2.2
   H2O + gamma-linolenoyl-CoA(4-) ⇌ H(+) + CoA + gamma-linolenate  (intracellular)
   Genes: ACOT2 or ACOT7 or ACOT4 or ACOT1
   KEGG R08181

21. R08179, EC 3.1.2.2
   H(+) + CoA + all-cis-5,8,11,14,17-icosapentaenoate ⇌ eicosapentaenoyl-CoA + H2O  (intracellular)
   Genes: ACOT2 or ACOT7 or ACOT4 or ACOT1
   KEGG R08179

22. R08178, EC 3.1.2.2
   H2O + α-linolenoyl-CoA ⇌ H(+) + CoA + alpha-linolenate  (intracellular)
   Genes: ACOT2 or ACOT7 or ACOT4 or ACOT1
   KEGG R08178

23. R07758, EC 2.3.1.199
   H(+) + malonyl-CoA(5-) + palmitoyl-CoA ⇌ CoA + CO(2) + 3-oxooctadecanoyl-CoA(4-)  (intracellular)
   Genes: ELOVL6
   KEGG R07758

24. R07759, EC 1.1.1.-, 1.1.1.211, 1.1.1.330
   H(+) + 3-oxooctadecanoyl-CoA(4-) + NADPH ⇌ 3-hydroxyoctadecanoyl-CoA(4-) + NADP(+)  (intracellular)
   Genes: HSD17B12
   KEGG R07759

25. R07760, EC 4.2.1.-, 4.2.1.134, 4.2.1.17, 4.2.1.74
   H2O + trans-2-octadecenoyl-CoA(4-) ⇌ 3-hydroxyoctadecanoyl-CoA(4-)  (intracellular)
   Genes: HACD2 or HACD1
   KEGG R07760

26. R07763, EC 1.1.1.100
   H(+) + 3-Oxostearoyl-[acp] + NADPH ⇌ 3-Hydroxyoctadecanoyl-[acp] + NADP(+)  (intracellular)
   Genes: HSD17B12
   KEGG R07763

27. R07764, EC 4.2.1.134
   H2O + (2E)-Octadecenoyl-[acp] ⇌ 3-Hydroxyoctadecanoyl-[acp]  (intracellular)
   Genes: HACD2 or HACD1
   KEGG R07764

28. R07761, EC 1.3.1.-, 1.3.1.38
   H(+) + NADPH + trans-2-octadecenoyl-CoA(4-) ⇌ stearoyl-CoA(4-) + NADP(+)  (intracellular)
   Genes: PECR or TECR
   KEGG R07761

29. Stearoyl-CoA hydrolase, EC 3.1.2.2, 3.1.2.20
   H2O + stearoyl-CoA(4-) ⇌ H(+) + CoA + stearate  (intracellular)
   Genes: ACOT2 or ACOT7 or ACOT4 or BAAT or ACOT1 or MetaCyc_MONOMER_14105 or MetaCyc_HS16863_MONOMER or MetaCyc_HS04318_MONOMER or MetaCyc_HS01875_MONOMER
   KEGG R08174

30. R07762, EC 2.3.1.179, 2.3.1.199, 2.3.1.41
   CO(2) + 3-Oxostearoyl-[acp] + holo-[acyl-carrier protein] ⇌ carboxyacetyl-[acyl-carrier protein] + palmitoyl-[acyl-carrier protein]  (intracellular)
   Genes: OXSM or ELOVL6
   KEGG R07762

31. R07934, EC 1.3.3.6
   FAD + (6Z,9Z,12Z,15Z,18Z,21Z)-Tetracosahexaenoyl-CoA ⇌ FADH2 + (2E,6Z,9Z,12Z,15Z,18Z,21Z)-Tetracosahepta-2,6,9,12,15,18,21-enoyl- CoA  (intracellular)
   Genes: ACOX1 or ACOX3
   KEGG R07934

Subsystem: Biosynthesis of unsaturated fatty acids